Cardiolipin Biosynthesis CL(13:0/a-17:0/19:0/a-21:0) (PW198476)

Organism: Homo sapiens
Category: Metabolic

Summary
Cardiolipin (CL) is an important component of the inner mitochondrial membrane where it constitutes about 20% of the total lipid composition. It is essential for the optimal function of numerous enzymes that are involved in mitochondrial energy metabolism (Wikipedia). Cardiolipin biosynthesis occurs mainly in the mitochondria, but there also exists an alternative synthesis route for CDP-diacylglycerol that takes place in the endoplasmic reticulum. This second route may supplement this pathway. All membrane-localized enzymes are coloured dark green in the image. First, dihydroxyacetone phosphate (or glycerone phosphate) from glycolysis is used by the cytosolic enzyme glycerol-3-phosphate dehydrogenase [NAD(+)] to synthesize sn-glycerol 3-phosphate. Second, the mitochondrial outer membrane enzyme glycerol-3-phosphate acyltransferase esterifies an acyl-group to the sn-1 position of sn-glycerol 3-phosphate to form 1-acyl-sn-glycerol 3-phosphate (lysophosphatidic acid or LPA). Third, the enzyme 1-acyl-sn-glycerol-3-phosphate acyltransferase converts LPA into phosphatidic acid (PA or 1,2-diacyl-sn-glycerol 3-phosphate) by esterifying an acyl-group to the sn-2 position of the glycerol backbone. PA is then transferred to the inner mitochondrial membrane to continue cardiolipin synthesis. Fourth, magnesium-dependent phosphatidate cytidylyltransferase catalyzes the conversion of PA into CDP-diacylglycerol. Fifth, CDP-diacylglycerol--glycerol-3-phosphate 3-phosphatidyltransferase synthesizes phosphatidylglycerophosphate (PGP). Sixth, phosphatidylglycerophosphatase and protein-tyrosine phosphatase dephosphorylates PGP to form phosphatidylglycerol (PG). Last, cardiolipin synthase catalyzes the synthesis of cardiolipin by transferring a phosphatidyl group from a second CDP-diacylglycerol to PG. It requires a divalent metal cation cofactor.

References
PMID 16678169, PMID 21173190, PMID 22409430, PMID 18238778, PMID 16460752